One subsystem of KBase model GCF_000967895.1, a genome-scale metabolic model of Oleispira antarctica RB-8: 19 reactions and 18 genes.
The model file names no subsystems; reactions are grouped by the subsystem or pathway that their identifiers have in BiGG, VMH, KEGG or MetaCyc, so a group may be only a fragment of its pathway.

reaction | equation | compartment | EC | gene rule | PMID
ATP:shikimate 3-phosphotransferase | ATP + Shikimate ⇌ ADP + H+ + 3-phosphoshikimate | cytosol | 2.7.1.71 | OLEAN_RS18425 | -
Phosphoenolpyruvate:3-phosphoshikimate 5-O-(1-carboxyvinyl)-transferase | Phosphoenolpyruvate + 3-phosphoshikimate ⇌ Phosphate + 5-O--1-Carboxyvinyl-3-phosphoshikimate | cytosol | 2.5.1.19 | OLEAN_RS07045 | -
5-O-(1-Carboxyvinyl)-3-phosphoshikimate phosphate-lyase (chorismate-forming) | 5-O--1-Carboxyvinyl-3-phosphoshikimate → Phosphate + Chorismate | cytosol | 4.2.3.5 | OLEAN_RS06670 | -
Chorismate pyruvate-lyase (amino-accepting) | L-Glutamine + Chorismate → Pyruvate + L-Glutamate + H+ + Anthranilate | cytosol | 4.1.3.27 | OLEAN_RS02020 and OLEAN_RS02025 | -
N-(5-Phospho-D-ribosyl)anthranilate:pyrophosphate phosphoribosyl-transferase | Anthranilate + PRPP → PPi + H+ + N-5-phosphoribosyl-anthranilate | cytosol | 2.4.2.18 | OLEAN_RS02030 | -
N-(5-Phospho-beta-D-ribosyl)anthranilate ketol-isomerase | N-5-phosphoribosyl-anthranilate ⇌ 1-(2-carboxyphenylamino)-1-deoxyribulose 5-phosphate | cytosol | 5.3.1.24 | OLEAN_RS09330 | -
1-(2-Carboxyphenylamino)-1-deoxy-D-ribulose-5-phosphate carboxy-lyase(cyclizing) | H+ + 1-(2-carboxyphenylamino)-1-deoxyribulose 5-phosphate → H2O + CO2 + Indoleglycerol phosphate | cytosol | 4.1.1.48 | OLEAN_RS02035 | -
(1S,2R)-1-C-(indol-3-yl)glycerol 3-phosphate D-glyceraldehyde-3-phosphate-lyase | Indoleglycerol phosphate ⇌ Glyceraldehyde3-phosphate + indol | cytosol | 4.1.2.8, 4.2.1.20 | OLEAN_RS09335 and OLEAN_RS09340 | -
L-serine hydro-lyase (adding indole; L-tryptophan-forming) | L-Serine + indol → H2O + L-Tryptophan | cytosol | 4.2.1.122, 4.2.1.20 | OLEAN_RS09335 and OLEAN_RS09340 | -
chorismate pyruvate-lyase (amino-accepting; anthranilate-forming) | NH3 + Chorismate → H2O + Pyruvate + H+ + Anthranilate | cytosol | 4.1.3.27 | OLEAN_RS02020 and OLEAN_RS02025 | -
Chorismate pyruvatemutase | Chorismate → Prephenate | cytosol | 5.4.99.5 | - | -
Prephenate:NAD+ oxidoreductase(decarboxylating) | NAD + Prephenate → NADH + CO2 + p-hydroxyphenylpyruvate | cytosol | 1.3.1.12 | OLEAN_RS07045 | -
Prephenate:NADP+ oxidoreductase(decarboxylating) | NADP + Prephenate → NADPH + CO2 + p-hydroxyphenylpyruvate | cytosol | 1.3.1.13 | OLEAN_RS07045 | -
prephenate hydro-lyase (decarboxylating; phenylpyruvate-forming) | H+ + Prephenate → H2O + CO2 + Phenylpyruvate | cytosol | 4.2.1.51, 4.2.1.91 | OLEAN_RS07035 and OLEAN_RS10905 | -
L-arogenate:2-oxoglutarate aminotransferase | Oxaloacetate + Pretyrosine ⇌ L-Aspartate + Prephenate | cytosol | 2.6.1.57, 2.6.1.78 | OLEAN_RS07040 | -
Shikimate:NADP+ 3-oxidoreductase | NADP + Shikimate ⇌ NADPH + H+ + 3-Dehydroshikimate | cytosol | 1.1.1.25, 1.1.1.282 | OLEAN_RS00125 | -
Phosphoenolpyruvate:D-erythrose-4-phosphate C-(1-carboxyvinyl)transferase (phosphate hydrolysing, 2-carboxy-2-oxoethyl-forming) | H2O + Phosphoenolpyruvate + D-Erythrose4-phosphate → Phosphate + DAHP | cytosol | 2.5.1.54, 4.1.2.15 | OLEAN_RS10280 and OLEAN_RS16240 | -
2-Dehydro-3-deoxy-D-arabino-heptonate 7-phosphate phosphate-lyase (cyclyzing) | DAHP → Phosphate + 5-Dehydroquinate | cytosol | 4.2.3.4 | OLEAN_RS18420 | -
3-Dehydroquinate hydro-lyase | 5-Dehydroquinate → H2O + 3-Dehydroshikimate | cytosol | 4.2.1.10 | OLEAN_RS03120 | -

Genes: OLEAN_RS09335, OLEAN_RS09340, OLEAN_RS18425, OLEAN_RS07045, OLEAN_RS18420, OLEAN_RS02020, OLEAN_RS02025, OLEAN_RS00125, OLEAN_RS07035, OLEAN_RS10905, OLEAN_RS06670, OLEAN_RS07040, OLEAN_RS09330, OLEAN_RS02030, OLEAN_RS03120, OLEAN_RS10280, OLEAN_RS16240, OLEAN_RS02035

Subsystem: Phenylalanine, tyrosine and tryptophan biosynthesis